One subsystem of AGORA2 Pediococcus acidilactici MA18 5M, a genome-scale metabolic model of Pediococcus acidilactici MA18 5M, version 2.01: 6 reactions and 13 genes.
Reactions are grouped by the subsystem they have in other AGORA2 strains.

reaction | equation | compartment | EC | gene rule | PMID
3, 4-Dihydroxyphenylethyleneglycol:NAD+ Oxidoreductase | 3,4-Dihydroxymandelaldehyde + H+ + NADH <-> 3,4-Dihydroxyphenylethyleneglycol + NAD+ | cytoplasm | 1.1.1.1 | KIW_RS02475 or KIW_RS07770 or KIW_RS03180 or WP_002831697.1 | -
4-Hydroxyphenylethanol:NAD+ oxidoreductase | NAD+ + Tyrosol <-> (4-hydroxyphenyl)acetaldehyde + H+ + NADH | cytoplasm | - | WP_002831263.1 | -
3-Maleylpyruvate cis-trans-isomerase | Maleylpyruvate <-> 3-Fumarylpyruvate | cytoplasm | - | WP_002831349.1 | -
ATP:[protein]-L-tyrosine O-phosphotransferase (receptor-type) | ATP + H+ + Protein tyrosine <-> Protein Tyrosine Phosphate + ADP | cytoplasm | - | WP_002832587.1 | -
Tyrosine Transaminase | 2-Oxoglutarate + L-tyrosine <-> 3-(4-hydroxyphenyl)pyruvate + L-glutamate | cytoplasm | 2.6.1.1, 2.6.1.5, 2.6.1.57, 2.6.1.9 | 1080365.4.1120_21.peg or 1080365.4.1715_21.peg | -
4-Hydroxyphenylpyruvate:oxygen oxidoreductase (decarboxylating) | 2 3-(4-hydroxyphenyl)pyruvate + O2 -> 2 4-hydroxyphenylacetate + 2 CO2 | cytoplasm | - | spxB [WP_002832289.1] or KIW_RS07300 or WP_002830888.1 or KIW_RS00850 | -

Genes: KIW_RS02475, KIW_RS07770, KIW_RS03180, WP_002831697.1, spxB, KIW_RS07300, WP_002830888.1, KIW_RS00850, WP_002831263.1, WP_002831349.1, WP_002832587.1, 1080365.4.1120_21.peg, 1080365.4.1715_21.peg

Subsystem: Tyrosine metabolism